One subsystem of UTI89 (PaulineGHG/aucomana), a genome-scale metabolic model of an organism or community that the file does not name: 5 reactions and 5 genes.

1. aconitate hydratase 2
   (2R,3S)-2-methylisocitrate <=> cis-2-methylaconitate + H2O  (cytosol)
   Genes: UTI89_C0131

2. 2-methylcitrate dehydratase
   (2S,3S)-2-methylcitrate <=> cis-2-methylaconitate + H2O  (cytosol)
   Genes: UTI89_C0365

3. (2S,3R)-3-Hydroxybutane-1,2,3-tricarboxylate pyruvate-lyase
   (2R,3S)-2-methylisocitrate <=> succinate + pyruvate  (cytosol)
   Genes: UTI89_C0363

4. Propanoate:CoA ligase (AMP-forming)
   coenzyme A + propanoate + ATP => propanoyl-CoA + diphosphate + AMP  (cytosol)
   Genes: UTI89_C0366

5. 2-methylcitrate oxaloacetate-lyase
   propanoyl-CoA + H2O + oxaloacetate <=> (2S,3S)-2-methylcitrate + coenzyme A + H+  (cytosol)
   Genes: UTI89_C0364

Genes: UTI89_C0365, UTI89_C0364, UTI89_C0131, UTI89_C0363, UTI89_C0366

Subsystem: 2-methylcitrate cycle I